Lactobacillus crispatus strain C25 (Tjmoutinho/Lactobacillus): Alanine, aspartate and glutamate metabolism
Organism: Lactobacillus crispatus
9 reactions and 9 genes.
The model file names no subsystems; reactions are grouped by the subsystem or pathway that their identifiers have in BiGG, VMH, KEGG or MetaCyc, so a group may be only a fragment of its pathway.

- H2O + NADP + 4-Oxobutanoate → NADPH + Succinate + 2 H+ in the cytosol. Succinate-semialdehyde:NADP+ oxidoreductase (EC 1.2.1.16, 1.2.1.79), encoded by 47770__SBML_DOT,SBML_DOT__peg_._1962.
- H2O + N-Acetyl-L-aspartate ⇌ Acetate + L-Aspartate in the cytosol. N-Acetyl-L-aspartate amidohydrolase (EC 3.5.1.15), encoded by 47770__SBML_DOT,SBML_DOT__peg_._1390.
- H2O + ATP + L-Aspartate + L-Glutamine → PPi + AMP + L-Glutamate + 2 H+ + L-Asparagine in the cytosol. L-aspartate:L-glutamine amido-ligase (AMP-forming) (EC 6.3.5.4), encoded by 47770__SBML_DOT,SBML_DOT__peg_._1640.
- ATP + NH3 + L-Glutamate → ADP + Phosphate + L-Glutamine + H+ in the cytosol. L-Glutamate:ammonia ligase (ADP-forming) (EC 6.3.1.2), encoded by 47770__SBML_DOT,SBML_DOT__peg_._476.
- H2O + L-Glutamine → NH3 + L-Glutamate in the cytosol. L-Glutamine amidohydrolase (EC 3.5.1.2, 3.5.1.38, 6.3.5.4), encoded by 47770__SBML_DOT,SBML_DOT__peg_._1922 or 47770__SBML_DOT,SBML_DOT__peg_._1923.
- 2-Oxoglutarate + L-Aspartate ⇌ L-Glutamate + Oxaloacetate in the cytosol. L-Aspartate:2-oxoglutarate aminotransferase (EC 2.6.1.1), encoded by 47770__SBML_DOT,SBML_DOT__peg_._1243.
- ATP + NH3 + L-Aspartate → PPi + AMP + 2 H+ + L-Asparagine in the cytosol. L-Aspartate:ammonia ligase (AMP-forming) (EC 6.3.1.1, 6.3.5.4), encoded by 47770__SBML_DOT,SBML_DOT__peg_._1199.
- H2O + NAD + 4-Oxobutanoate → NADH + Succinate + 2 H+ in the cytosol. Succinate-semialdehyde:NAD+ oxidoreductase (EC 1.2.1.16, 1.2.1.24), encoded by 47770__SBML_DOT,SBML_DOT__peg_._1962.
- H2O + 2 ATP + CO2 + NH3 ⇌ 2 ADP + Phosphate + 3 H+ + Carbamoylphosphate in the cytosol. Carbon-dioxide:ammonia ligase (ADP-forming,carbamate-phosphorylating) (EC 6.3.4.16, 6.3.4.16-), encoded by 47770__SBML_DOT,SBML_DOT__peg_._746.

Genes: 47770__SBML_DOT,SBML_DOT__peg_._1962, 47770__SBML_DOT,SBML_DOT__peg_._1640, 47770__SBML_DOT,SBML_DOT__peg_._1390, 47770__SBML_DOT,SBML_DOT__peg_._1199, 47770__SBML_DOT,SBML_DOT__peg_._476, 47770__SBML_DOT,SBML_DOT__peg_._746, 47770__SBML_DOT,SBML_DOT__peg_._1922, 47770__SBML_DOT,SBML_DOT__peg_._1923, 47770__SBML_DOT,SBML_DOT__peg_._1243